# Biosynthesis of cofactors - Flavobacterium magnum
KEGG pathway fmg01240
Organism: Flavobacterium magnum (Prokaryotes > Bacteria > Bacteroidota > Flavobacterium)
Derived from the reference map by orthology, which does not show that the pathway is active here.
Only part of this genome's gene assignments is listed here.
Class: Pathway map

Heme biosynthesis, plants and bacteria, glutamate => heme (module M00121, complete in this genome):
(1) L-Glutamate => L-Glutamyl-tRNA(Glu). Reaction R05578.
(2) L-Glutamyl-tRNA(Glu) => (S)-4-Amino-5-oxopentanoate. L-Glutamyl-tRNA(Glu) + NADPH + H+ <=> (S)-4-Amino-5-oxopentanoate + tRNA(Glu) + NADP+ (R04109, EC 1.2.1.70). Catalysed by glutamyl-tRNA reductase: hemA (HYN48_03255).
(3) (S)-4-Amino-5-oxopentanoate => 5-Aminolevulinate. 5-Aminolevulinate <=> (S)-4-Amino-5-oxopentanoate (R02272, EC 5.4.3.8). Catalysed by glutamate-1-semialdehyde 2,1-aminomutase: hemL (HYN48_00760).
(4) 5-Aminolevulinate => Porphobilinogen. Reaction R00036.
(5) Porphobilinogen => Hydroxymethylbilane. Reaction R00084.
(6) Hydroxymethylbilane => Uroporphyrinogen III. Reaction R03165.
(7) Uroporphyrinogen III => Coproporphyrinogen III. Uroporphyrinogen III <=> Coproporphyrinogen III + 4 CO2 (R03197, EC 4.1.1.37). Catalysed by uroporphyrinogen decarboxylase: hemE (HYN48_03270).
(8) Coproporphyrinogen III => Protoporphyrinogen IX. Coproporphyrinogen III + 2 S-Adenosyl-L-methionine <=> Protoporphyrinogen IX + 2 CO2 + 2 L-Methionine + 2 5'-Deoxyadenosine (R06895, EC 1.3.98.3). Catalysed by oxygen-independent coproporphyrinogen III oxidase: hemN (HYN48_13015).
(9) Protoporphyrinogen IX => Protoporphyrin. Protoporphyrinogen IX + 3 Acceptor <=> Protoporphyrin + 3 Reduced acceptor (R12605, EC 1.3.99.-). Catalysed by protoporphyrinogen IX oxidase: HYN48_03235.
(10) Protoporphyrin => Heme. Reaction R00310.

Adenine ribonucleotide biosynthesis, IMP => ADP,ATP (module M00049, complete in this genome):
(1) IMP => N6-(1,2-Dicarboxyethyl)-AMP. GTP + IMP + L-Aspartate <=> GDP + Orthophosphate + N6-(1,2-Dicarboxyethyl)-AMP (R01135, EC 6.3.4.4). Catalysed by adenylosuccinate synthase: HYN48_14710.
(2) N6-(1,2-Dicarboxyethyl)-AMP => AMP. N6-(1,2-Dicarboxyethyl)-AMP <=> Fumarate + AMP (R01083, EC 4.3.2.2). Catalysed by adenylosuccinate lyase: HYN48_09300.
(3) AMP => ADP. ATP + AMP <=> 2 ADP (R00127, EC 2.7.4.3). Catalysed by adenylate kinase: HYN48_06500.
(4) ADP => ATP. ATP + NDP <=> ADP + Nucleoside triphosphate (R00331, EC 2.7.4.6). Catalysed by nucleoside-diphosphate kinase: HYN48_08015.

Lipoic acid biosynthesis, plants and bacteria, octanoyl-ACP => dihydrolipoyl-E2/H (module M00881, complete in this genome):
(1) Octanoyl-[acp] => [Lipoyl-carrier protein E2]-N6-octanoyl-L-lysine. Octanoyl-[acp] + Lipoyl-carrier protein E2 <=> [Lipoyl-carrier protein E2]-N6-octanoyl-L-lysine + Acyl-carrier protein (R12427, EC 2.3.1.181). Catalysed by lipoyl(octanoyl) transferase: HYN48_00735.
(2) [Lipoyl-carrier protein E2]-N6-octanoyl-L-lysine => Enzyme N6-(dihydrolipoyl)lysine. [Lipoyl-carrier protein E2]-N6-octanoyl-L-lysine + [Fe-S] cluster scaffold protein carrying a [4Fe-4S]2+ cluster + 2 S-Adenosyl-L-methionine + 2 Reduced [2Fe-2S] ferredoxin + 8 H+ <=> Enzyme N6-(dihydrolipoyl)lysine + [Fe-S] cluster scaffold protein + 2 Hydrogen sulfide + 4 Fe2+ + 2 L-Methionine + 2 5'-Deoxyadenosine + 2 Oxidized [2Fe-2S] ferredoxin (R12423, EC 2.8.1.8). Catalysed by lipoyl synthase: lipA (HYN48_07110).
(3) From the substrate of step 1: Octanoyl-[acp] => [Glycine cleavage system H]-N6-octanoyl-L-lysine. Octanoyl-[acp] + Glycine cleavage system H <=> [Glycine cleavage system H]-N6-octanoyl-L-lysine + Acyl-carrier protein (R12428, EC 2.3.1.181). Catalysed by lipoyl(octanoyl) transferase: HYN48_00735.
(4) [Glycine cleavage system H]-N6-octanoyl-L-lysine => Dihydrolipoylprotein. [Glycine cleavage system H]-N6-octanoyl-L-lysine + [Fe-S] cluster scaffold protein carrying a [4Fe-4S]2+ cluster + 2 S-Adenosyl-L-methionine + 2 Reduced [2Fe-2S] ferredoxin + 8 H+ <=> Dihydrolipoylprotein + [Fe-S] cluster scaffold protein + 2 Hydrogen sulfide + 4 Fe2+ + 2 L-Methionine + 2 5'-Deoxyadenosine + 2 Oxidized [2Fe-2S] ferredoxin (R12424, EC 2.8.1.8). Catalysed by lipoyl synthase: lipA.

Coenzyme A biosynthesis, pantothenate => CoA (module M00120, complete in this genome):
(1) Pantothenate => D-4'-Phosphopantothenate. Reaction R03018.
(2) D-4'-Phosphopantothenate => (R)-4'-Phosphopantothenoyl-L-cysteine. CTP + D-4'-Phosphopantothenate + L-Cysteine <=> CMP + Diphosphate + (R)-4'-Phosphopantothenoyl-L-cysteine (R04231, EC 6.3.2.5). Catalysed by phosphopantothenoylcysteine decarboxylase / phosphopantothenate---cysteine ligase: coaBC (HYN48_14320).
(3) (R)-4'-Phosphopantothenoyl-L-cysteine => Pantetheine 4'-phosphate. (R)-4'-Phosphopantothenoyl-L-cysteine <=> Pantetheine 4'-phosphate + CO2 (R03269, EC 4.1.1.36). Catalysed by phosphopantothenoylcysteine decarboxylase / phosphopantothenate---cysteine ligase: coaBC.
(4) Pantetheine 4'-phosphate => Dephospho-CoA. ATP + Pantetheine 4'-phosphate <=> Diphosphate + Dephospho-CoA (R03035, EC 2.7.7.3). Catalysed by pantetheine-phosphate adenylyltransferase: HYN48_09695.
(5) Dephospho-CoA => CoA. Reaction R00130.

Biotin biosynthesis, pimeloyl-ACP/CoA => biotin (module M00123, complete in this genome):
(1) Pimeloyl-[acyl-carrier protein] => 8-Amino-7-oxononanoate. Reaction R10124.
(2) New starting compound: Pimeloyl-CoA => 8-Amino-7-oxononanoate. Reaction R03210.
(3) 8-Amino-7-oxononanoate => 7,8-Diaminononanoate. S-Adenosyl-L-methionine + 8-Amino-7-oxononanoate <=> S-Adenosyl-4-methylthio-2-oxobutanoate + 7,8-Diaminononanoate (R03231, EC 2.6.1.62). Catalysed by adenosylmethionine---8-amino-7-oxononanoate aminotransferase: bioA (HYN48_02405).
(4) 7,8-Diaminononanoate => Dethiobiotin. ATP + 7,8-Diaminononanoate + CO2 <=> ADP + Orthophosphate + Dethiobiotin (R03182, EC 6.3.3.3). Catalysed by dethiobiotin synthetase: bioD (HYN48_02400).
(5) Dethiobiotin => Biotin. Dethiobiotin + Sulfur donor + 2 S-Adenosyl-L-methionine + 2 e- + 2 H+ <=> Biotin + 2 L-Methionine + 2 5'-Deoxyadenosine (R01078, EC 2.8.1.6). Catalysed by biotin synthase: bioB (HYN48_02435).

Menaquinone biosynthesis, chorismate (+ polyprenyl-PP) => menaquinol (module M00116, partly present):
(1) Chorismate <=> Isochorismate. Reaction R01717.
(2) Isochorismate => 2-Succinyl-5-enolpyruvyl-6-hydroxy-3-cyclohexene-1-carboxylate. Isochorismate + 2-Oxoglutarate <=> 2-Succinyl-5-enolpyruvyl-6-hydroxy-3-cyclohexene-1-carboxylate + CO2 (R08165, EC 2.2.1.9). Catalysed by 2-succinyl-5-enolpyruvyl-6-hydroxy-3-cyclohexene-1-carboxylate synthase: menD (HYN48_10745).
(3) 2-Succinyl-5-enolpyruvyl-6-hydroxy-3-cyclohexene-1-carboxylate => (1R,6R)-6-Hydroxy-2-succinylcyclohexa-2,4-diene-1-carboxylate. Reaction R08166.
(4) (1R,6R)-6-Hydroxy-2-succinylcyclohexa-2,4-diene-1-carboxylate => 2-Succinylbenzoate. Reaction R04031.
(5) 2-Succinylbenzoate => 2-Succinylbenzoyl-CoA. Reaction R04030.
(6) 2-Succinylbenzoyl-CoA => 1,4-Dihydroxy-2-naphthoyl-CoA. 2-Succinylbenzoyl-CoA <=> 1,4-Dihydroxy-2-naphthoyl-CoA + H2O (R07263, EC 4.1.3.36). Catalysed by naphthoate synthase: HYN48_10775.
(7) 1,4-Dihydroxy-2-naphthoyl-CoA => 1,4-Dihydroxy-2-naphthoate. 1,4-Dihydroxy-2-naphthoyl-CoA + H2O <=> 1,4-Dihydroxy-2-naphthoate + CoA (R07262, EC 3.1.2.28). Catalysed by 1,4-dihydroxy-2-naphthoyl-CoA hydrolase: HYN48_10275.
(8) 1,4-Dihydroxy-2-naphthoate + all-trans-Polyprenyl diphosphate => Demethylmenaquinol. all-trans-Polyprenyl diphosphate + 1,4-Dihydroxy-2-naphthoate <=> Demethylmenaquinol + Diphosphate + CO2 (R10757, EC 2.5.1.74). Catalysed by 1,4-dihydroxy-2-naphthoate polyprenyltransferase: menA (HYN48_10790).
(9) Demethylmenaquinol => Menaquinol. Demethylmenaquinol + S-Adenosyl-L-methionine <=> Menaquinol + S-Adenosyl-L-homocysteine (R09736, EC 2.1.1.163). Catalysed by demethylmenaquinone methyltransferase / 2-methoxy-6-polyprenyl-1,4-benzoquinol methylase: HYN48_05730.

Pantothenate biosynthesis, valine/L-aspartate => pantothenate (module M00119, partly present):
(1) L-Valine <=> 3-Methyl-2-oxobutanoic acid. L-Valine + 2-Oxoglutarate <=> 3-Methyl-2-oxobutanoic acid + L-Glutamate (R01214, EC 2.6.1.42). Catalysed by branched-chain amino acid aminotransferase: HYN48_00805, HYN48_11810, HYN48_15075.
(2) 3-Methyl-2-oxobutanoic acid => 2-Dehydropantoate. 5,10-Methylenetetrahydrofolate + 3-Methyl-2-oxobutanoic acid + H2O <=> Tetrahydrofolate + 2-Dehydropantoate (R01226, EC 2.1.2.11). Catalysed by 3-methyl-2-oxobutanoate hydroxymethyltransferase: panB (HYN48_11885).
(3) 2-Dehydropantoate => (R)-Pantoate. Reaction R02472.
(4) New starting compound: L-Aspartate => beta-Alanine. L-Aspartate <=> beta-Alanine + CO2 (R00489, EC 4.1.1.11). Catalysed by aspartate 1-decarboxylase: HYN48_04835.
(5) (R)-Pantoate + beta-Alanine => Pantothenate. Reaction R02473.

Further reactions:
Malonyl-[acp] methyl ester => 3-Ketoglutaryl-[acp] methyl ester. Malonyl-[acp] methyl ester + Malonyl-[acyl-carrier protein] <=> 3-Ketoglutaryl-[acp] methyl ester + CO2 + Acyl-carrier protein (R10115, EC 2.3.1.179). Catalysed by 3-oxoacyl-[acyl-carrier-protein] synthase II: fabF (HYN48_03150).
Glutaryl-[acp] methyl ester => 3-Ketopimeloyl-[acp] methyl ester. Glutaryl-[acp] methyl ester + Malonyl-[acyl-carrier protein] <=> 3-Ketopimeloyl-[acp] methyl ester + CO2 + Acyl-carrier protein (R10119, EC 2.3.1.179). Catalysed by 3-oxoacyl-[acyl-carrier-protein] synthase II: fabF.
GTP => 2,5-Diamino-6-(5-phospho-D-ribosylamino)pyrimidin-4(3H)-one. GTP + 4 H2O <=> Formate + 2,5-Diamino-6-(5-phospho-D-ribosylamino)pyrimidin-4(3H)-one + 2 Orthophosphate (R00425, EC 3.5.4.25). Catalysed by 3,4-dihydroxy 2-butanone 4-phosphate synthase / GTP cyclohydrolase II: ribB (HYN48_11935).
2,5-Diamino-6-(5-phospho-D-ribosylamino)pyrimidin-4(3H)-one => 5-Amino-6-(5'-phosphoribosylamino)uracil. 2,5-Diamino-6-(5-phospho-D-ribosylamino)pyrimidin-4(3H)-one + H2O <=> 5-Amino-6-(5'-phosphoribosylamino)uracil + Ammonia (R03459, EC 3.5.4.26). Catalysed by diaminohydroxyphosphoribosylaminopyrimidine deaminase / 5-amino-6-(5-phosphoribosylamino)uracil reductase: ribD (HYN48_15125).
5-Amino-6-(5'-phosphoribosylamino)uracil => 5-Amino-6-(5'-phospho-D-ribitylamino)uracil. 5-Amino-6-(5'-phospho-D-ribitylamino)uracil + NADP+ <=> 5-Amino-6-(5'-phosphoribosylamino)uracil + NADPH + H+ (R03458, EC 1.1.1.193). Catalysed by diaminohydroxyphosphoribosylaminopyrimidine deaminase / 5-amino-6-(5-phosphoribosylamino)uracil reductase: ribD.
D-Ribulose 5-phosphate => L-3,4-Dihydroxybutan-2-one 4-phosphate. D-Ribulose 5-phosphate <=> L-3,4-Dihydroxybutan-2-one 4-phosphate + Formate (R07281, EC 4.1.99.12). Catalysed by 3,4-dihydroxy 2-butanone 4-phosphate synthase / GTP cyclohydrolase II: ribB.
Riboflavin => FMN. ATP + Riboflavin <=> ADP + FMN (R00549, EC 2.7.1.26). Catalysed by riboflavin kinase / FMN adenylyltransferase: HYN48_02445.
FMN => FAD. ATP + FMN <=> Diphosphate + FAD (R00161, EC 2.7.7.2). Catalysed by riboflavin kinase / FMN adenylyltransferase: HYN48_02445.
Thiamin monophosphate => Thiamin diphosphate. ATP + Thiamin monophosphate <=> ADP + Thiamin diphosphate (R00617, EC 2.7.4.16). Catalysed by thiamine-monophosphate kinase: thiL (HYN48_02790).
2-Methoxy-6-all-trans-polyprenyl-1,4-benzoquinol => 5-Methoxy-2-methyl-3-(all-trans-polyprenyl)benzene-1,4-diol. S-Adenosyl-L-methionine + 2-Methoxy-6-all-trans-polyprenyl-1,4-benzoquinol <=> S-Adenosyl-L-homocysteine + 5-Methoxy-2-methyl-3-(all-trans-polyprenyl)benzene-1,4-diol (R09737, EC 2.1.1.201). Catalysed by demethylmenaquinone methyltransferase / 2-methoxy-6-polyprenyl-1,4-benzoquinol methylase: HYN48_05730.
L-Tryptophan => L-Formylkynurenine. L-Tryptophan + Oxygen <=> L-Formylkynurenine (R00678, EC 1.13.11.11). Catalysed by tryptophan 2,3-dioxygenase: HYN48_03075.
3-Hydroxy-L-kynurenine => 3-Hydroxyanthranilate. 3-Hydroxy-L-kynurenine + H2O <=> 3-Hydroxyanthranilate + L-Alanine (R02668, EC 3.7.1.3). Catalysed by kynureninase: kynU (HYN48_05875).
Quinolinate => Nicotinate D-ribonucleotide. Nicotinate D-ribonucleotide + Diphosphate + CO2 <=> Quinolinate + 5-Phospho-alpha-D-ribose 1-diphosphate (R03348, EC 2.4.2.19). Catalysed by nicotinate-nucleotide pyrophosphorylase (carboxylating): nadC (HYN48_14410).
Deamino-NAD+ => NAD+. ATP + Deamino-NAD+ + Ammonia <=> AMP + Diphosphate + NAD+ (R00189, EC 6.3.1.5). Catalysed by NAD+ synthase: nadE (HYN48_01410).
D-Fructose 6-phosphate => D-Mannose 6-phosphate. D-Mannose 6-phosphate <=> D-Fructose 6-phosphate (R00772, EC 5.3.1.8). Catalysed by mannose-6-phosphate isomerase: HYN48_06830.
7,8-Dihydroneopterin => 6-(Hydroxymethyl)-7,8-dihydropterin. 7,8-Dihydroneopterin <=> Glycolaldehyde + 6-(Hydroxymethyl)-7,8-dihydropterin (R03504, EC 4.1.2.25). Catalysed by 7,8-dihydroneopterin aldolase/epimerase/oxygenase: folB (HYN48_03780).
6-(Hydroxymethyl)-7,8-dihydropterin => Dihydropteroate. 6-(Hydroxymethyl)-7,8-dihydropterin + 4-Aminobenzoate <=> Dihydropteroate + H2O (R03066, EC 2.5.1.15). Catalysed by dihydropteroate synthase: folP (HYN48_09815).
6-Hydroxymethyl-7,8-dihydropterin diphosphate => Dihydropteroate. 6-Hydroxymethyl-7,8-dihydropterin diphosphate + 4-Aminobenzoate <=> Diphosphate + Dihydropteroate (R03067, EC 2.5.1.15). Catalysed by dihydropteroate synthase: folP.
Dihydropteroate => Dihydrofolate. ATP + Dihydropteroate + L-Glutamate <=> ADP + Orthophosphate + Dihydrofolate (R02237, EC 6.3.2.12, 6.3.2.17). Catalysed by dihydrofolate synthase / folylpolyglutamate synthase: HYN48_06080.
UDP-glucose => UDP-glucuronate. UDP-glucose + H2O + 2 NAD+ <=> UDP-glucuronate + 2 NADH + 2 H+ (R00286, EC 1.1.1.22). Catalysed by UDPglucose 6-dehydrogenase: HYN48_00350.
2-Oxo-3-hydroxy-4-phosphobutanoate <=> O-Phospho-4-hydroxy-L-threonine. O-Phospho-4-hydroxy-L-threonine + 2-Oxoglutarate <=> 2-Oxo-3-hydroxy-4-phosphobutanoate + L-Glutamate (R05085, EC 2.6.1.52). Catalysed by phosphoserine aminotransferase: HYN48_10440.
Pyridoxine phosphate => Pyridoxal phosphate. Pyridoxine phosphate + Oxygen <=> Hydrogen peroxide + Pyridoxal phosphate (R00278, EC 1.4.3.5). Catalysed by pyridoxamine 5'-phosphate oxidase: pdxH (HYN48_12855).
L-Glutamine => Carbamoyl phosphate. 2 ATP + L-Glutamine + HCO3- + H2O <=> 2 ADP + Orthophosphate + L-Glutamate + Carbamoyl phosphate (R00575, EC 6.3.5.5). Catalysed by carbamoyl-phosphate synthase large subunit: HYN48_14840.
Carbamoyl phosphate => N-Carbamoyl-L-aspartate. Carbamoyl phosphate + L-Aspartate <=> Orthophosphate + N-Carbamoyl-L-aspartate (R01397, EC 2.1.3.2). Catalysed by aspartate carbamoyltransferase catalytic subunit: HYN48_12870.
Orotidine 5'-phosphate => UMP. Orotidine 5'-phosphate <=> UMP + CO2 (R00965, EC 4.1.1.23). Catalysed by orotidine-5'-phosphate decarboxylase: pyrF (HYN48_08815).
3-Aminopropanal => beta-Alanine. 3-Aminopropanal + NAD+ + H2O <=> beta-Alanine + NADH + H+ (R00904, EC 1.2.1.3). Catalysed by aldehyde dehydrogenase (NAD+): HYN48_11900.
8-Amino-7-(carboxyamino)nonanoate => Dethiobiotin. 8-Amino-7-(carboxyamino)nonanoate + ATP <=> Dethiobiotin + ADP + Orthophosphate (R12934, EC 6.3.3.3). Catalysed by dethiobiotin synthetase: bioD.
UDP <=> UTP. ATP + UDP <=> ADP + UTP (R00156, EC 2.7.4.6). Catalysed by nucleoside-diphosphate kinase: HYN48_08015.
CTP <=> CDP. ATP + CDP <=> ADP + CTP (R00570, EC 2.7.4.6). Catalysed by nucleoside-diphosphate kinase: HYN48_08015.
Tetrahydrofolate => 5,10-Methylenetetrahydrofolate. 5,10-Methylenetetrahydrofolate + Glycine + H2O <=> Tetrahydrofolate + L-Serine (R00945, EC 2.1.2.1). Catalysed by glycine hydroxymethyltransferase: glyA (HYN48_08385).
Chorismate => 4-Amino-4-deoxychorismate. Chorismate + L-Glutamine <=> 4-Amino-4-deoxychorismate + L-Glutamate (R01716, EC 2.6.1.85). Catalysed by para-aminobenzoate synthetase component I: HYN48_10355.
Heme => Heme O. Heme + H2O + trans,trans-Farnesyl diphosphate <=> Heme O + Diphosphate (R07411, EC 2.5.1.141). Catalysed by heme o synthase: cyoE (HYN48_05255).
GTP => 7,8-Dihydroneopterin 3'-triphosphate. GTP + H2O <=> 7,8-Dihydroneopterin 3'-triphosphate + Formate (R00424, EC 3.5.4.16). Catalysed by GTP cyclohydrolase IA: folE (HYN48_12940), HYN48_14495.
7,8-Dihydroneopterin 3'-triphosphate => 6-Pyruvoyltetrahydropterin. 7,8-Dihydroneopterin 3'-triphosphate <=> 6-Pyruvoyltetrahydropterin + Triphosphate (R04286, EC 4.2.3.12). Catalysed by 6-pyruvoyltetrahydropterin/6-carboxytetrahydropterin synthase: HYN48_06825.
Tetrahydrofolate <=> THF-L-glutamate. ATP + Tetrahydrofolate + L-Glutamate <=> ADP + Orthophosphate + THF-L-glutamate (R00942, EC 6.3.2.17). Catalysed by dihydrofolate synthase / folylpolyglutamate synthase: HYN48_06080.
UDP-glucuronate <=> UDP-D-galacturonate (R01385, EC 5.1.3.6). Catalysed by UDP-glucuronate 4-epimerase: HYN48_00245.
Enzyme N6-(dihydrolipoyl)lysine <=> Enzyme N6-(lipoyl)lysine. Enzyme N6-(dihydrolipoyl)lysine + NAD+ <=> Enzyme N6-(lipoyl)lysine + NADH + H+ (R07618, EC 1.8.1.4). Catalysed by dihydrolipoyl dehydrogenase: lpdA (HYN48_10395), lpdA (HYN48_10625).
L-Methionine => S-Adenosyl-L-methionine. Orthophosphate + Diphosphate + S-Adenosyl-L-methionine <=> ATP + L-Methionine + H2O (R00177, EC 2.5.1.6). Catalysed by S-adenosylmethionine synthetase: HYN48_05795.
3-(4-Hydroxyphenyl)pyruvate => Homogentisate. 3-(4-Hydroxyphenyl)pyruvate + Oxygen <=> Homogentisate + CO2 (R02521, EC 1.13.11.27). Catalysed by 4-hydroxyphenylpyruvate dioxygenase: hppD (HYN48_03065).
THF-polyglutamate <=> THF-polyglutamate. ATP + THF-polyglutamate(n) + L-Glutamate <=> ADP + Orthophosphate + THF-polyglutamate(n+1) (R04241, EC 6.3.2.17). Catalysed by dihydrofolate synthase / folylpolyglutamate synthase: HYN48_06080.

Modules complete in this genome:
Adenine ribonucleotide biosynthesis, IMP => ADP,ATP (M00049)
Coenzyme A biosynthesis, pantothenate => CoA (M00120)
Heme biosynthesis, plants and bacteria, glutamate => heme (M00121)
Biotin biosynthesis, pimeloyl-ACP/CoA => biotin (M00123)
Lipoic acid biosynthesis, plants and bacteria, octanoyl-ACP => dihydrolipoyl-E2/H (M00881)
